Biosynthesis of siderophore group nonribosomal peptides in Halalkalicoccus jeotgali (strain DSM 18796 / CECT 7217 / JCM 14584 / KCTC 4019 / B3)
Subsystem of Path2Models BMID000000141027, a genome-scale metabolic model of Halalkalicoccus jeotgali (strain DSM 18796 / CECT 7217 / JCM 14584 / KCTC 4019 / B3). It holds 1 reaction and 1 gene.
The model assigns no subsystems; reactions are grouped by the KEGG pathway of their KEGG reaction, so a group may be only a fragment of its pathway. Arrows are two-way because the pipeline did not curate directions.

- chorismate(2-) <-> isochorismate(2-) in the intracellular. chorismate hydroxymutase (EC 5.4.4.2, 5.4.99.6), encoded by HACJB3_RS08045.